# Cardiolipin Biosynthesis CL(10:0/14:1(11Z)/15:0/25:1(9Z)) (SMP0003503, PW004301)

Organism: Saccharomyces cerevisiae
Category: Metabolite Pathway / Metabolic

## Summary
The biosynthesis of cardiolipin (CL) begins in the endoplasmic reticulum. Glycerone phosphate interacts with an NADPH resulting in the release of NADP and glycerol 3-phosphate. Glycerol 3-phosphate reacts with glycerol-3-phosphate O-acyltransferase resulting in the release of 1-acyl-sn-glycerol 3-phosphate (lysophosphatidic acid or LysoPA). The resulting compound reacts with an acyl-CoA via lysophosphatidate acyltransferase, resulting in the release of a phosphatidic acid (PA or 1,2-diacyl-sn-glycerol 3-phosphate). Phosphatidic acid is transported to the mitochondrial outer membrane. Once in, it gets transported into the mitochondrial inner membrane. The phosphatidic acid reacts with cytidine triphosphate through a phosphatidate cytidyltransferase resulting in the release of a CDP-diacylglycerol (CDP-DG). The resulting compound reacts with a glycerol 3-phosphate through a CDP-diacylglycerol-glycerol-3-phosphate 3-phosphatidyltransferase resulting in the release of cytidine monophosphate and phosphatidylglycerophosphate (PGP). PGP reacts with phosphatidylglycerophosphatase GEP4 resulting in the release of phosphatidylglycerol (PG). PG reacts with a CDP-DG through a cardiolipin synthase resulting in the release of CL and cytidine monophosphate. Cardiolipin remodelling begins with the removal of an acyl chain to form 1-monolysocardiolipin (1-MLCL) via the lipase Cld1p. This is followed by the enzyme Taz1p transferring an acyl chain from a phospholipid (e.g. phosphatidylcholine) to reform cardiolipin.

## Proteins
Glycerol-3-phosphate O-acyltransferase 2 (GPT2, P36148); Glycerol-3-phosphate O-acyltransferase 1 (SCT1, P32784); acyl-CoA:lyso-phospholipid acyltransferase (ALE1, Q08548); Probable 1-acyl-sn-glycerol-3-phosphate acyltransferase (SLC1, P33333); Lipase 4 (TGL4, P36165); Lysophosphatidic acid:oleoyl-CoA acyltransferase 1 (LOA1, Q06508); Lipase 5 (TGL5, Q12043); CDP-diacylglycerol--glycerol-3-phosphate 3-phosphatidyltransferase (PGS1, P25578); Phosphatidate cytidylyltransferase, mitochondrial (TAM41, P53230); Phosphatidylglycerophosphatase GEP4, mitochondrial (GEP4, P38812); Protein UPS1, mitochondrial (UPS1, Q05776); Mitochondrial distribution and morphology protein 34 (MDM34, P53083); Phosphatidate cytidylyltransferase (CDS1, P38221); Mitochondrial distribution and morphology protein 35 (MDM35, O60200); Maintenance of mitochondrial morphology protein 1 (MMM1, P41800); Mitochondrial distribution and morphology protein 10 (MDM10, P18409); Mitochondrial distribution and morphology protein 12 (MDM12, Q92328); Cardiolipin synthase (CMP-forming) (CRD1, Q07560); lipase Cldp1 (CENPK1137D_3078, N1P9W4); transacylase Taz1p (CENPK1137D_1833, N1NWI7)

## Metabolites
(2E)-Hexadecenoyl-CoA; 1-MLCL(0:0/16:0/16:0/16:0); 1-palmitoylglycerol 3-phosphate; 2-MLCL(16:0/16:0/16:0/0:0); CDP-DG(10:0/14:1(11Z)); CDP-DG(15:0/25:1(9Z)); CL(10:0/14:1(11Z)/15:0/25:1(9Z)); Coenzyme A; Cytidine monophosphate; Cytidine triphosphate; Glycerol 3-phosphate; Glycerone phosphate; Hydrogen Ion; NADP; NADPH; PA(10:0/14:1(11Z)); PG(16:0/16:0); PGP(16:0/16:0); Palmityl-CoA; Phosphate; Pyrophosphate; Water

## Steps
1. Hydrogen Ion + Glycerone phosphate + NADPH => NADP + Glycerol 3-phosphate
2. (2E)-Hexadecenoyl-CoA + Glycerol 3-phosphate => Coenzyme A + 1-palmitoylglycerol 3-phosphate; catalysed by Glycerol-3-phosphate O-acyltransferase (GPT2, SCT1)
3. Palmityl-CoA + 1-palmitoylglycerol 3-phosphate => Coenzyme A + PA(10:0/14:1(11Z)); catalysed by oleoyl-CoA: lysophosphatidate acyltransferase (LOA1, ALE1, TGL4, SLC1, TGL5)
4. Transport: PA(10:0/14:1(11Z)) [Endoplasmic Reticulum] => PA(10:0/14:1(11Z)) [Mitochondrial Outer Membrane]; transporter: ERMES COMPLEX (MMM1, MDM12, MDM10, MDM34)
5. Transport: PA(10:0/14:1(11Z)) [Mitochondrial Outer Membrane] => PA(10:0/14:1(11Z)) [Inner Membrane]; transporter: Ups1/Mdm35p heterodimer (UPS1, MDM35)
6. Cytidine triphosphate + Hydrogen Ion + PA(10:0/14:1(11Z)) => CDP-DG(10:0/14:1(11Z)) + Pyrophosphate; catalysed by Phosphatidate cytidylyltransferase (CDS1, TAM41); EC 2.7.7.41
7. CDP-DG(10:0/14:1(11Z)) + Glycerol 3-phosphate => Cytidine monophosphate + PGP(16:0/16:0) + Hydrogen Ion; catalysed by CDP-diacylglycerol--glycerol-3-phosphate 3-phosphatidyltransferase (PGS1); EC 2.7.8.5
8. Water + PGP(16:0/16:0) => PG(16:0/16:0) + Phosphate; catalysed by Phosphatidylglycerophosphatase GEP4, mitochondrial (GEP4); EC 3.1.3.27
9. PG(16:0/16:0) + CDP-DG(15:0/25:1(9Z)) => Cytidine monophosphate + CL(10:0/14:1(11Z)/15:0/25:1(9Z)) + Hydrogen Ion; catalysed by Cardiolipin synthase (CMP-forming) (CRD1); EC 2.7.8.41
10. CL(10:0/14:1(11Z)/15:0/25:1(9Z)) => CL(10:0/14:1(11Z)/15:0/25:1(9Z)) (the change is not specified)
11. CL(10:0/14:1(11Z)/15:0/25:1(9Z)) => 1-MLCL(0:0/16:0/16:0/16:0); catalysed by lipase Cldp1 (CENPK1137D_3078)
12. 1-MLCL(0:0/16:0/16:0/16:0) => 2-MLCL(16:0/16:0/16:0/0:0)
13. 2-MLCL(16:0/16:0/16:0/0:0) => 2-MLCL(16:0/16:0/16:0/0:0) (the change is not specified)
14. 2-MLCL(16:0/16:0/16:0/0:0) => CL(10:0/14:1(11Z)/15:0/25:1(9Z)); catalysed by transacylase Taz1p (CENPK1137D_1833)

## References
PMID 8196651, PMID 7961476, PMID 15210723, PMID 7476212, PMID 8789261, PMID 9169874, PMID 11544256, PMID 8196765, PMID 24374639, PMID 7608137, PMID 1332308, PMID 8972579, PMID 8203164